Pentose and glucuronate interconversions in Enterococcus faecium E1071
Subsystem of AGORA2 Enterococcus faecium E1071, a genome-scale metabolic model of Enterococcus faecium E1071, version 2.01. It holds 27 reactions and 41 genes.

1. arabinose-5-phosphate isomerase (A5PISO), EC 5.3.1.13
   D-ribulose 5-phosphate(2-) <-> D-Arabinose 5-phosphate  (cytosol)
   Genes: EFME1071_RS06235
   MetaNetX MNXR300

2. D-Arabinonate hydro-lyase (ABNTHL)
   D-Arabinonate <-> 2-Dehydro-3-deoxy-D-xylonate + H2O  (cytosol)
   Genes: WP_002287570.1

3. L-arabinitol:NADP oxidoreductase (ABTOXy), EC 1.1.1.21
   L-arabinitol + NADP+ <-> L-arabinose + H+ + NADPH  (cytosol)
   Genes: EFME1071_RS07430
   MetaNetX MNXR757

4. L-arabinose isomerase (ARAI), EC 5.3.1.4
   L-arabinose <-> L-Ribulose  (cytosol)
   Genes: (araA [WP_002287282.1] or EFME1071_RS05870) or (manA [WP_002294110.1] or EFME1071_RS05795)
   MetaNetX MNXR5440

5. altronate hydrolase (ALTRH), EC 4.2.1.7
   D-Altronate -> 2-Dehydro-3-deoxy-D-gluconate + H2O  (cytosol)
   Genes: E6A31_RS12030 [WP_002286002.1]
   MetaNetX MNXR686

6. 2-dehydro-3-deoxygluconokinase (DDGLK), EC 2.7.1.178, 2.7.1.45
   2-Dehydro-3-deoxy-D-gluconate + ATP -> 2-Dehydro-3-deoxy-D-gluconate 6-phosphate + ADP + H+  (cytosol)
   Genes: EFME1071_RS06240 or EFME1071_RS07390

7. 2-deoxy-D-gluconate 3-dehydrogenase (DGC3D2)
   2-Dehydro-3-deoxy-D-gluconate + NAD+ <-> 2,5-Diketo-3-deoxy-D-gluconate + H+ + NADH  (cytosol)
   Genes: EFME1071_RS06230

8. 2-deoxy-D-gluconate 3-dehydrogenase (DOGDH)
   2-Deoxy-D-gluconate + NAD+ <-> 3-Dehydro-2-deoxy-D-gluconate + H+ + NADH  (cytosol)
   Genes: EFME1071_RS06230

9. GDP-L-galactose phosphorylase (GDPGALP)
   phosphate + GDP-L-galactose <-> D-galactopyranose 1-phosphate + GDP + H+  (cytosol)
   Genes: WP_002294414.1

10. D-Gluconate:NAD+ 5-oxidoreductase (GLCNOR)
   D-gluconate + NAD+ <-> 5-Dehydro-D-gluconate + H+ + NADH  (cytosol)
   Genes: WP_002294167.1

11. D-Galactono-1,4-lactone hydroxyacylhydrolase (GLHAH)
   gamma-D-Galactonolactone + H2O <-> D-Galactonate + H+  (cytosol)
   Genes: pth [WP_002287401.1]

12. ATP:D-galacturonate 1-phosphotransferase (GLRNTPT)
   ATP + D-Galacturonate <-> ADP + D-Galacturonate 1-phosphate  (cytosol)
   Genes: WP_002294222.1

13. glucuronate isomerase (D-glucuronate) (GUI1), EC 5.3.1.12
   D-glucuronate <-> D-Fructuronate  (cytosol)
   Genes: EFME1071_RS08240 or WP_002286000.1
   MetaNetX MNXR2849

14. Mannonate oxidoreductase (MANAO), EC 1.1.1.57
   D-Mannonate + NAD+ <-> D-Fructuronate + H+ + NADH  (cytosol)
   Genes: EFME1071_RS15415
   MetaNetX MNXR3421

15. glucuronate isomerase (D-galacturonate) (GUI2), EC 5.3.1.12
   D-Galacturonate <-> D-Tagaturonate  (cytosol)
   Genes: WP_002286000.1 or EFME1071_RS08240
   MetaNetX MNXR84894

16. tagaturonate reductase (TAGURr), EC 1.1.1.58
   D-Altronate + NAD+ <-> H+ + NADH + D-Tagaturonate  (cytosol)
   Genes: EFME1071_RS08250
   MetaNetX MNXR4977

17. lacaldehyde reductase (R-propane-1,2-diol forming) (LCARR), EC 1.1.1.77
   H+ + (R)-lactaldehyde + NADH <-> (R)-propane-1,2-diol + NAD+  (cytosol)
   Genes: WP_002294171.1 or EFME1071_RS06255
   MetaNetX MNXR30684

18. D-mannonate hydrolyase (MNNH), EC 4.2.1.8
   D-Mannonate -> 2-Dehydro-3-deoxy-D-gluconate + H2O  (cytosol)
   Genes: WP_002295927.1 or uxuA [WP_002296654.1] or EFME1071_RS15410 or EFME1071_RS11275
   MetaNetX MNXR3617

19. L-ribulose-5-phosphate 3-epimerase (RB5PE), EC 5.1.3.22, 5.-.-.-
   L-Ribulose 5-phosphate <-> L-Xylulose 5-phosphate  (cytosol)
   Genes: 535205.4.2009_38.peg or 535205.4.2394_38.peg
   MetaNetX MNXR5347

20. L-ribulose-phosphate 4-epimerase (RBP4E), EC 5.1.3.4
   L-Ribulose 5-phosphate <-> D-xylulose 5-phosphate(2-)  (cytosol)
   Genes: EFME1071_RS12885 or EFME1071_RS05875 or E6A31_RS10670 [WP_002287284.1]
   MetaNetX MNXR4588

21. Rhamnulokinase (RMK2), EC 2.7.1.5
   ATP + L-xylulose <-> ADP + H+ + L-Xylulose 1-phosphate  (cytosol)
   Genes: WP_002294175.1 or EFME1071_RS06275
   MetaNetX MNXR73818

22. Rhamnulose-1-phosphate aldolase (xylulose-1-phosphate) (RMPA2), EC 4.1.2.19
   L-Xylulose 1-phosphate -> Dihydroxyacetone phosphate + glycolaldehyde  (cytosol)
   Genes: EFME1071_RS06085
   MetaNetX MNXR55400

23. UDP galactose:undecaprenyl-phosphate galactose phosphotransferase (UCPGPT)
   Undecaprenyl phosphate + UDP-D-galactose(2-) <-> alpha-D-Galactosyl-diphosphoundecaprenol + UMP  (cytosol)
   Genes: EFME1071_RS13460 or EFME1071_RS10285

24. UDP-L-arabinose 4-epimerase (UDPAE)
   UDP-L-arabinose <-> UDP-alpha-D-xylose(2-)  (cytosol)
   Genes: WP_002289253.1 or E6A31_RS06845 [WP_002287767.1]

25. UDP-glucose 4,6-hydro-lyase (UDP-4-dehydro-6-deoxy-D-glucose-forming) (UDPG46HL)
   UDPglucose <-> H2O + UDP-4-dehydro-6-deoxy-D-glucose  (cytosol)
   Genes: WP_002295927.1 or uxuA [WP_002296654.1] or EFME1071_RS11275 or EFME1071_RS15410

26. UDPglucoseNAD+ oxidoreductase (UDPGDr), EC 1.1.1.22
   H2O + 2 NAD+ + UDPglucose <-> 3 H+ + 2 NADH + UDP-D-glucuronate  (cytosol)
   Genes: EFME1071_RS10245 or WP_002294903.1
   MetaNetX MNXR70030

27. xylose isomerase (XYLI1), EC 5.3.1.5
   aldehydo-D-xylose <-> D-xylulose  (cytosol)
   Genes: E6A31_RS08105 [WP_002288574.1] or EFME1071_RS04820
   MetaNetX MNXR93714

Genes: EFME1071_RS06235, WP_002287570.1, EFME1071_RS07430, E6A31_RS12030, araA, EFME1071_RS05870, manA, EFME1071_RS05795, EFME1071_RS06240, EFME1071_RS07390, EFME1071_RS06230, WP_002294414.1, WP_002294167.1, pth, WP_002294222.1, EFME1071_RS08240, WP_002286000.1, WP_002294171.1, EFME1071_RS06255, EFME1071_RS15415, WP_002295927.1, uxuA, EFME1071_RS15410, EFME1071_RS11275, 535205.4.2009_38.peg, 535205.4.2394_38.peg, EFME1071_RS12885, EFME1071_RS05875, E6A31_RS10670, WP_002294175.1, EFME1071_RS06275, EFME1071_RS06085, EFME1071_RS08250, EFME1071_RS13460, EFME1071_RS10285, WP_002289253.1, E6A31_RS06845, EFME1071_RS10245, WP_002294903.1, E6A31_RS08105, EFME1071_RS04820